filtered-Reactions.tbl (DriesClose/Validation-PaRMMoSaHN): nucleoside and nucleotide degradation (archaea)
Organism: an organism or community that the file does not name
13 reactions and 2 genes.

1. Adenosine:phosphate alpha-D-ribosyltransferase (rxn01138_c0), EC 2.4.2.1
   Phosphate + Adenosine <-> Adenine + Ribose 1-phosphate  (cytosol)
   Genes: NOEMGP_01400

2. Deoxyadenosine:orthophosphate ribosyltransferase (rxn01859_c0), EC 2.4.2.1
   Phosphate + Deoxyadenosine <-> Adenine + deoxyribose-1-phosphate  (cytosol)
   Genes: NOEMGP_01400

3. Deoxyguanosine:orthophosphate ribosyltransferase (rxn01446_c0), EC 2.4.2.2, 2.4.2.4
   Phosphate + Deoxyguanosine <-> Guanine + deoxyribose-1-phosphate  (cytosol)
   Genes: NOEMGP_01400 or NOEMGP_05580

4. guanosine:phosphate alpha-D-ribosyltransferase (rxn01548_c0), EC 2.4.2.1
   Phosphate + Guanosine <-> Ribose 1-phosphate + Guanine  (cytosol)
   Genes: NOEMGP_01400

5. inosine:phosphate alpha-D-ribosyltransferase (rxn01358_c0), EC 2.4.2.1
   Phosphate + Inosine <-> Ribose 1-phosphate + HYXN  (cytosol)
   Genes: NOEMGP_01400

6. Deoxyinosine:orthophosphate ribosyltransferase (rxn01985_c0), EC 2.4.2.2, 2.4.2.4
   Phosphate + Deoxyinosine <-> HYXN + deoxyribose-1-phosphate  (cytosol)
   Genes: NOEMGP_01400 or NOEMGP_05580

7. deoxyuridine:orthophosphate 2-deoxy-D-ribosyltransferase (rxn01799_c0), EC 2.4.2.2, 2.4.2.4
   Phosphate + Deoxyuridine <-> Uracil + deoxyribose-1-phosphate  (cytosol)
   Genes: NOEMGP_01400 or NOEMGP_05580

8. Uridine:phosphate alpha-D-ribosyltransferase (rxn01366_c0), EC 2.4.2.2, 2.4.2.3
   Phosphate + Uridine <-> Uracil + Ribose 1-phosphate  (cytosol)
   Genes: NOEMGP_05580

9. purine-nucleoside:phosphate ribosyltransferase (rxn01684_c0), EC 2.4.2.1
   Phosphate + Nebularine <-> Ribose 1-phosphate + Purine  (cytosol)
   Genes: NOEMGP_01400

10. 5-fluorouridine:phosphate alpha-D-ribosyltransferase (rxn11757_c0), EC 2.4.2.2, 2.4.2.3
   Ribose 1-phosphate + 5-FU <-> Phosphate + 5-Fluorouridine  (cytosol)
   Genes: NOEMGP_05580

11. N-Ribosylnicotinamide:orthophosphate ribosyltransferase (rxn01646_c0), EC 2.4.2.1
   Phosphate + N-Ribosylnicotinamide -> H+ + Ribose 1-phosphate + Nicotinamide  (cytosol)
   Genes: NOEMGP_01400

12. Nicotinate D-ribonucleoside:orthophosphate ribosyltransferase (rxn01647_c0), EC 2.4.2.1
   Phosphate + Nicotinate D-ribonucleoside -> H+ + Ribose 1-phosphate + Niacin  (cytosol)
   Genes: NOEMGP_01400

13. Xanthosine:orthophosphate ribosyltransferase (rxn01649_c0), EC 2.4.2.1
   Phosphate + Xanthosine -> Ribose 1-phosphate + XAN  (cytosol)
   Genes: NOEMGP_01400

Genes: NOEMGP_01400, NOEMGP_05580